Glycerolipid metabolism in Lactiplantibacillus plantarum DOMLa
Subsystem of Lactobacillus plantarum DOMLa (Tjmoutinho/Lactobacillus), a genome-scale metabolic model of Lactiplantibacillus plantarum DOMLa. It holds 3 reactions and 8 genes.
The model file names no subsystems; reactions are grouped by the subsystem or pathway that their identifiers have in BiGG, VMH, KEGG or MetaCyc, so a group may be only a fragment of its pathway.

reaction | equation | compartment | EC | gene rule | PMID
ATP:glycerol 3-phosphotransferase | ATP + Glycerol <=> ADP + H+ + Glycerol-3-phosphate | cytosol | 2.7.1.30 | 1300221_._4_._peg_._340 or 1300221_._4_._peg_._723 | -
Glycerol:NAD+ oxidoreductase | NAD + Glycerol <=> NADH + H+ + D-Glyceraldehyde | cytosol | 1.1.1.-, 1.1.1.1, 1.1.1.21 | 1300221_._4_._peg_._1450 or 1300221_._4_._peg_._2408 or 1300221_._4_._peg_._2544 or 1300221_._4_._peg_._298 or 1300221_._4_._peg_._3064 | -
propane-1,3-diol:NAD+ 1-oxidoreductase | NAD + 1,3-Propanediol <=> NADH + H+ + 3-Hydroxypropanal | cytosol | 1.1.1.202 | 1300221_._4_._peg_._2543 or 1300221_._4_._peg_._2543 | -